bin.57 (ParkinsonLab/Chicken_microbiome): methylerythritol phosphate pathway I
Organism: an organism or community that the file does not name
6 reactions and 4 genes.

reaction | equation | compartment | EC | gene rule | PMID
rxn03907_c0: CTP: 2-C-Methyl-D-erythritol 4-phosphate cytidylyltransferase | CTP + 2-C-methyl-D-erythritol4-phosphate ⇌ PPi + 4--cytidine5-diphospho-2-C-methyl-D-erythritol | cytosol | 2.7.7.60 | k141_671858_3433_2513 | -
rxn03909_c0: 1-Deoxy-D-xylulose-5-phosphate pyruvate-lyase (carboxylating) | H+ + Pyruvate + Glyceraldehyde3-phosphate → CO2 + 1-deoxy-D-xylulose5-phosphate | cytosol | 2.2.1.7, 4.1.3.37 | k141_777300_686_2455 | -
rxn03958_c0: 1-Deoxy-D-xylulose-5-phosphate isomeroreductase | NADP + 2-C-methyl-D-erythritol4-phosphate ⇌ H+ + NADPH + 1-deoxy-D-xylulose5-phosphate | cytosol | 1.1.1.267 | k141_950470_8519_7443 | -
rxn03910_c0: 2-Phospho-4-(cytidine 5'-diphospho)-2-C-methyl-D-erythritol CMP-lyase (cyclizing) | 2-phospho-4--cytidine5-diphospho-2-C-methyl-D-erythritol → CMP + 2-C-methyl-D-erythritol2-4-cyclodiphosphate | cytosol | 4.6.1.12 | k141_671858_3433_2513 | -
rxn05293_c0: 2C-methyl-D-erythritol 2,4 cyclodiphosphate dehydratase | H+ + NADH + 2-C-methyl-D-erythritol2-4-cyclodiphosphate → H2O + NAD + 1-Hydroxy-2-methyl-2-butenyl 4-diphosphate | cytosol | 1.17.7.3 | k141_950470_6128_5106 | -
rxn26477_c0: (E)-4-hydroxy-3-methylbut-2-enyl-diphosphate synthase | 2 H+ + 2-C-methyl-D-erythritol2-4-cyclodiphosphate + 2 Reducedferredoxin → H2O + 1-Hydroxy-2-methyl-2-butenyl 4-diphosphate + 2 Oxidizedferredoxin | cytosol | 1.17.7.3 | k141_950470_6128_5106 | -